Path2Models BMID000000142264: Xylene degradation
Organism: Helicobacter pylori 2018
1 reaction and 1 gene.
The model assigns no subsystems; reactions are grouped by the KEGG pathway of their KEGG reaction, so a group may be only a fragment of its pathway. Arrows are two-way because the pipeline did not curate directions.

reaction | equation | compartment | EC | gene rule | PMID
2-Hydroxy-5-methyl-cis,cis-muconate 2-Oxo-5-methyl-cis-muconate isomerase | 2-Hydroxy-5-methyl-cis,cis-muconate ⇌ 5-methyl-2-oxo-3-hexene-1,6-dioate | intracellular | 5.3.2.- | hp2018_0909 | -